One subsystem of AGORA2 Bifidobacterium breve CECT 7263, a genome-scale metabolic model of Bifidobacterium breve CECT 7263, version 2.01: 19 reactions and 33 genes.

1. Deoxyribokinase, EC 2.7.1.15
   ATP + 2-deoxy-D-ribose → 2-deoxy-D-ribose 5-phosphate(2-) + ADP + H+  (cytosol)
   Genes: WP_003831735.1 or WP_003833373.1 or CECT7263_RS06240 or CECT7263_RS00525 or CECT7263_RS00575 or CECT7263_RS00490 or WP_003833360.1 or WP_003833343.1 or CECT7263_RS06645 or WP_015439235.1

2. Sedoheptulose 1,7-bisphosphate D-glyceraldehyde-3-phosphate-lyase, EC 4.1.2.13
   Sedoheptulose 1,7-bisphosphate ⇌ Dihydroxyacetone phosphate + D-Erythrose 4-phosphate  (cytosol)
   Genes: CECT7263_RS03300

3. Transaldolase, EC 2.2.1.2
   Glyceraldehyde 3-phosphate + Sedoheptulose 7-phosphate ⇌ D-Erythrose 4-phosphate + D-Fructose 6-phosphate  (cytosol)
   Genes: 1036735.3.723_41.peg

4. Transketolase, EC 2.2.1.1
   D-Erythrose 4-phosphate + D-xylulose 5-phosphate(2-) ⇌ D-Fructose 6-phosphate + Glyceraldehyde 3-phosphate  (cytosol)
   Genes: 1036735.3.722_42.peg

5. D-xylulose-5-phosphate:thiamin diphosphate glycolaldehydetransferase
   H+ + Thiamine diphosphate + D-xylulose 5-phosphate(2-) ⇌ alpha,beta-Dihydroxyethyl-ThDP + Glyceraldehyde 3-phosphate  (cytosol)
   Genes: WP_032739381.1

6. Transketolase, EC 2.2.1.1
   alpha-D-Ribose 5-phosphate + D-xylulose 5-phosphate(2-) ⇌ Glyceraldehyde 3-phosphate + Sedoheptulose 7-phosphate  (cytosol)
   Genes: 1036735.3.722_42.peg

7. beta-D-Glucose-6-phosphateNADP+ 1-oxoreductase, EC 1.1.1.49
   beta-D-glucose 6-phosphate + NADP+ ⇌ 6-phospho-D-glucono-1,5-lactone + H+ + NADPH  (cytosol)
   Genes: 1036735.3.157_46.peg

8. 6-Phosphogluconolactonase, EC 3.1.1.31
   6-phospho-D-glucono-1,5-lactone + H2O → 6-Phospho-D-gluconate + H+  (cytosol)
   Genes: 1036735.3.155_31.peg

9. Phosphogluconate Dehydrogenase, EC 1.1.1.351, 1.1.1.44
   6-Phospho-D-gluconate + NADP+ → CO2 + NADPH + D-ribulose 5-phosphate(2-)  (cytosol)
   Genes: 1036735.3.154_18.peg

10. Ribulose 5-Phosphate 3-Epimerase, EC 5.1.3.1
   D-ribulose 5-phosphate(2-) ⇌ D-xylulose 5-phosphate(2-)  (cytosol)
   Genes: (WP_003831817.1 or CECT7263_RS05675 or CECT7263_RS0109535) or CECT7263_RS03750

11. D-Xylulose 5-phosphate D-glyceraldehyde-3-phosphate-lyase, EC 4.1.2.22
   phosphate + D-xylulose 5-phosphate(2-) → Acetyl phosphate + Glyceraldehyde 3-phosphate + H2O  (cytosol)
   Genes: CECT7263_RS05225 or WP_032739356.1

12. Ribose-5-Phosphate Isomerase, EC 5.3.1.6
   alpha-D-Ribose 5-phosphate ⇌ D-ribulose 5-phosphate(2-)  (cytosol)

13. glucose 6-phosphate dehydrogenase
   D-Glucose 6-phosphate + NADP+ → 6-phospho-D-glucono-1,5-lactone + H+ + NADPH  (cytosol)
   Genes: 1036735.3.157_46.peg

14. Phosphopentomutase, EC 5.4.2.-, 5.4.2.2, 5.4.2.7
   alpha-D-Ribose 1-phosphate ⇌ alpha-D-Ribose 5-phosphate  (cytosol)
   Genes: WP_003831235.1 or WP_003831486.1 or CECT7263_RS07370

15. Phosphoribosylpyrophosphate Synthetase, EC 2.7.6.1
   ATP + alpha-D-Ribose 5-phosphate ⇌ AMP + H+ + 5-Phospho-alpha-D-ribose 1-diphosphate  (cytosol)
   Genes: CECT7263_RS05255 or CECT7263_RS07805 or WP_015438677.1 or WP_003828109.1

16. Ribokinase, EC 2.7.1.15
   ATP + D-ribose → ADP + H+ + alpha-D-Ribose 5-phosphate  (cytosol)
   Genes: CECT7263_RS06645 or WP_015439235.1 or CECT7263_RS00525 or WP_003831735.1 or CECT7263_RS06240 or WP_003833373.1 or CECT7263_RS00575 or CECT7263_RS00490 or WP_003833360.1 or WP_003833343.1

17. D-Ribulokinase, EC 2.7.1.47
   ATP + D-ribulose → ADP + H+ + D-ribulose 5-phosphate(2-)  (cytosol)
   Genes: CECT7263_RS00185 or WP_003833444.1

18. Xylitol Dehydrogenase (D-Xyulose-Forming), EC 1.1.1.9
   NAD+ + xylitol ⇌ H+ + NADH + D-xylulose  (cytosol)
   Genes: CECT7263_RS07110

19. Xylulokinase, EC 2.7.1.17
   ATP + D-xylulose → ADP + H+ + D-xylulose 5-phosphate(2-)  (cytosol)

Subsystem: Pentose phosphate pathway